One subsystem of C3R17 (sirno/niche_expansion_data), a genome-scale metabolic model of an organism or community that the file does not name: 9 reactions and 12 genes.
The model file names no subsystems; reactions are grouped by the subsystem or pathway that their identifiers have in BiGG, VMH, KEGG or MetaCyc, so a group may be only a fragment of its pathway.

1. Alanine glyoxylate aminotransferase  irreversible, EC 2.6.1.44
   L-Alanine + Glyoxylate <=> Glycine + Pyruvate  (cytosol)
   Genes: SEED_fig_6666666_289152_peg_1952

2. Glycine hydroxymethyltransferase, reversible, EC 2.1.2.1
   L-Serine + 5,6,7,8-Tetrahydrofolate <=> Glycine + H2O + 5,10-Methylenetetrahydrofolate  (cytosol)
   Genes: SEED_fig_6666666_289152_peg_2202

3. Glycine C-acetyltransferase, EC 2.3.1.37
   Acetyl-CoA + Glycine <=> L-2-Amino-3-oxobutanoate + CoA  (cytosol)
   Genes: SEED_fig_6666666_289152_peg_1357 or SEED_fig_6666666_289152_peg_1526 or SEED_fig_6666666_289152_peg_2856

4. D-serine dehydrogenase
   NADP+ + D-Serine <=> 2-Aminomalonate semialdehyde + H+ + NADPH  (cytosol)
   Genes: SEED_fig_6666666_289152_peg_1432

5. L-serine dehydrogenase, EC 1.1.1.276
   NADP+ + L-Serine <=> 2-Aminomalonate semialdehyde + H+ + NADPH  (cytosol)
   Genes: SEED_fig_6666666_289152_peg_1432

6. Glycerate kinase, EC 2.7.1.31
   ATP + (R)-Glycerate => D-Glycerate 2-phosphate + ADP + H+  (cytosol)
   Genes: SEED_fig_6666666_289152_peg_480

7. Phosphoglycerate dehydrogenase, EC 1.1.1.95
   3-Phospho-D-glycerate + NAD+ => 3-Phosphohydroxypyruvate + H+ + NADH  (cytosol)
   Genes: SEED_fig_6666666_289152_peg_1591 or SEED_fig_6666666_289152_peg_2123 or SEED_fig_6666666_289152_peg_2810

8. Phosphoserine transaminase, EC 2.6.1.52
   3-Phosphohydroxypyruvate + L-Glutamate => 2-Oxoglutarate + O-Phospho-L-serine  (cytosol)
   Genes: SEED_fig_6666666_289152_peg_2809

9. L-serine deaminase, EC 4.3.1.19
   L-Serine => Ammonium + Pyruvate  (cytosol)
   Genes: SEED_fig_6666666_289152_peg_2235

Genes: SEED_fig_6666666_289152_peg_1952, SEED_fig_6666666_289152_peg_1432, SEED_fig_6666666_289152_peg_2202, SEED_fig_6666666_289152_peg_1357, SEED_fig_6666666_289152_peg_1526, SEED_fig_6666666_289152_peg_2856, SEED_fig_6666666_289152_peg_480, SEED_fig_6666666_289152_peg_1591, SEED_fig_6666666_289152_peg_2123, SEED_fig_6666666_289152_peg_2810, SEED_fig_6666666_289152_peg_2809, SEED_fig_6666666_289152_peg_2235

Subsystem: Glycine and Serine Metabolism